Benzoxazinoid biosynthesis in Mycobacterium tuberculosis RGTB327
Subsystem of Path2Models BMID000000141566, a genome-scale metabolic model of Mycobacterium tuberculosis RGTB327. It holds 1 reaction and 1 gene.
The model assigns no subsystems; reactions are grouped by the KEGG pathway of their KEGG reaction, so a group may be only a fragment of its pathway. Arrows are two-way because the pipeline did not curate directions.

- indole + D-glyceraldehyde 3-phosphate ⇌ (1S,2R)-1-C-(indol-3-yl)glycerol 3-phosphate(2-) in the intracellular. (1S,2R)-1-C-(indol-3-yl)glycerol 3-phosphate D-glyceraldehyde-3-phosphate-lyase (EC 4.1.2.8, 4.2.1.20), encoded by MRGA327_10010.